Cardiolipin Biosynthesis CL(a-13:0/15:0/15:0/a-21:0) (SMP0231985)

Organism: Homo sapiens
Category: Metabolite Pathway / Metabolic

Description:
Cardiolipin (CL) is an important component of the inner mitochondrial membrane where it constitutes about 20% of the total lipid composition. It is essential for the optimal function of numerous enzymes that are involved in mitochondrial energy metabolism (Wikipedia). Cardiolipin biosynthesis occurs mainly in the mitochondria, but there also exists an alternative synthesis route for CDP-diacylglycerol that takes place in the endoplasmic reticulum. This second route may supplement this pathway. All membrane-localized enzymes are coloured dark green in the image. First, dihydroxyacetone phosphate (or glycerone phosphate) from glycolysis is used by the cytosolic enzyme glycerol-3-phosphate dehydrogenase [NAD(+)] to synthesize sn-glycerol 3-phosphate. Second, the mitochondrial outer membrane enzyme glycerol-3-phosphate acyltransferase esterifies an acyl-group to the sn-1 position of sn-glycerol 3-phosphate to form 1-acyl-sn-glycerol 3-phosphate (lysophosphatidic acid or LPA). Third, the enzyme 1-acyl-sn-glycerol-3-phosphate acyltransferase converts LPA into phosphatidic acid (PA or 1,2-diacyl-sn-glycerol 3-phosphate) by esterifying an acyl-group to the sn-2 position of the glycerol backbone. PA is then transferred to the inner mitochondrial membrane to continue cardiolipin synthesis. Fourth, magnesium-dependent phosphatidate cytidylyltransferase catalyzes the conversion of PA into CDP-diacylglycerol. Fifth, CDP-diacylglycerol--glycerol-3-phosphate 3-phosphatidyltransferase synthesizes phosphatidylglycerophosphate (PGP). Sixth, phosphatidylglycerophosphatase and protein-tyrosine phosphatase dephosphorylates PGP to form phosphatidylglycerol (PG). Last, cardiolipin synthase catalyzes the synthesis of cardiolipin by transferring a phosphatidyl group from a second CDP-diacylglycerol to PG. It requires a divalent metal cation cofactor.

Reactions among these elements:
1. Dihydroxyacetone phosphate + NADH => Glycerol 3-phosphate + NAD; enzyme: Glycerol-3-phosphate dehydrogenase [NAD(+)], cytoplasmic (GPD1)
2. Anteisotridecanoyl-CoA + Glycerol 3-phosphate => Coenzyme A + LysoPA(a-13:0/0:0); enzyme: Glycerol-3-phosphate acyltransferase (GPAM)

Proteins:
Glycerol-3-phosphate dehydrogenase [NAD(+)], cytoplasmic (GPD1, P21695); 1-Acyl-sn-glycerol-3-phosphate acyltransferase epsilon (AGPAT5, Q9NUQ2); Phosphatidate cytidylyltransferase 2 (CDS2, O95674); CDP-diacylglycerol--glycerol-3-phosphate 3-phosphatidyltransferase, mitochondrial (PGS1, Q32NB8); Phosphatidylglycerophosphatase and protein-tyrosine phosphatase 1 (PTPMT1, Q8WUK0); Cardiolipin synthase (CRLS1, Q9UJA2); Glycerol-3-phosphate acyltransferase

Genes in the diagram:
GPAM

Metabolites:
Anteisotridecanoyl-CoA; Coenzyme A; Cytidine monophosphate; Cytidine triphosphate; Dihydroxyacetone phosphate; Glycerol 3-phosphate; Hydrogen Ion; LysoPA(a-13:0/0:0); NAD; NADH; Pentadecanoyl-CoA; PG(16:0/16:0); Phosphate; Pyrophosphate; Water

References:
PMID 16678169, PMID 21173190, PMID 22409430, PMID 18238778, PMID 24549054, PMID 7772607, PMID 14702039, PMID 17974005